Corynebacterium_ureicelerivorans (opencobra/cobratoolbox): Fatty acid oxidation
Organism: Corynebacterium ureicelerivorans
14 reactions and 7 genes.

1. acetyl-CoA C-acyltransferase (butanoyl-CoA) (r) (ACACT2r), EC 2.3.1.16, 2.3.1.9
   Acetyl-CoA + Butanoyl-CoA ⇌ Coenzyme A + 3-Oxohexanoyl-CoA  (cytosol)
   Genes: g.244935.CDS.887

2. Acetyl-CoA ACP transacylase (ACOATA), EC 2.3.1.-, 2.3.1.179, 2.3.1.180
   acyl carrier protein + Acetyl-CoA ⇌ Coenzyme A + Acetyl-ACP  (cytosol)

3. fatty-acid--CoA ligase (tetradecanoate) (FACOAL140)
   ATP + Coenzyme A + tetradecanoate (n-C14:0) ⇌ AMP + Diphosphate + Tetradecanoyl-CoA (n-C14:0CoA)  (cytosol)
   Genes: g.244935.CDS.516 or g.244935.CDS.330 or g.244935.CDS.1248 or g.244935.CDS.1639 or g.244935.CDS.647

4. fatty-acid--CoA ligase (hexadecanoate) (FACOAL160), EC 6.2.1.3
   ATP + Coenzyme A + Hexadecanoate (n-C16:0) ⇌ AMP + Diphosphate + Palmitoyl-CoA (n-C16:0CoA)  (cytosol)
   Genes: g.244935.CDS.330 or g.244935.CDS.516 or g.244935.CDS.647 or g.244935.CDS.1639 or g.244935.CDS.1248

5. fatty-acid--CoA ligase (hexadecenoate) (FACOAL161)
   ATP + Coenzyme A + Hexadecenoate (n-C16:1) ⇌ AMP + Diphosphate + Hexadecenoyl-CoA (n-C16:1CoA)  (cytosol)
   Genes: g.244935.CDS.330 or g.244935.CDS.516 or g.244935.CDS.647 or g.244935.CDS.1639 or g.244935.CDS.1248

6. fatty-acid--CoA ligase (octadecanoate) (FACOAL180), EC 6.2.1.3
   ATP + Coenzyme A + octadecanoate (n-C18:0) ⇌ AMP + Diphosphate + Stearoyl-CoA (n-C18:0CoA)  (cytosol)
   Genes: g.244935.CDS.647 or g.244935.CDS.1639 or g.244935.CDS.1248 or g.244935.CDS.330 or g.244935.CDS.516

7. fatty-acid--CoA ligase (octadecenoate) (FACOAL181)
   ATP + Coenzyme A + octadecenoate (n-C18:1) ⇌ AMP + Diphosphate + Octadecenoyl-CoA (n-C18:1CoA)  (cytosol)
   Genes: g.244935.CDS.330 or g.244935.CDS.516 or g.244935.CDS.647 or g.244935.CDS.1639 or g.244935.CDS.1248

8. fatty-acid--CoA ligase (ANTEISO15) (FACOALAI15)
   ATP + Coenzyme A + Fatty acid (Anteiso-C15:0) ⇌ AMP + Diphosphate + fa4coa,Anteiso-C15:0 CoA Anteisopentadecanoyl-CoA  (cytosol)
   Genes: g.244935.CDS.516 or g.244935.CDS.330 or g.244935.CDS.1639 or g.244935.CDS.1248 or g.244935.CDS.647

9. fatty-acid--CoA ligase (ANTEISO17) (FACOALAI17)
   ATP + Coenzyme A + Fatty acid (Anteiso-C17:0) ⇌ AMP + Diphosphate + fa12coa,Anteiso-C17:0 CoA Anteisoheptadecanoyl-CoA  (cytosol)
   Genes: g.244935.CDS.1639 or g.244935.CDS.1248 or g.244935.CDS.647 or g.244935.CDS.516 or g.244935.CDS.330

10. fatty-acid--CoA ligase (ISO14) (FACOALI14)
   ATP + Coenzyme A + Fatty acid (Iso-C14:0) ⇌ AMP + Diphosphate + fa1coa,Iso-C14:0 CoA Isotetradecanoyl-CoA  (cytosol)
   Genes: g.244935.CDS.516 or g.244935.CDS.330 or g.244935.CDS.1248 or g.244935.CDS.1639 or g.244935.CDS.647

11. fatty-acid--CoA ligase (ISO15) (FACOALI15)
   ATP + Coenzyme A + Fatty acid (Iso-C15:0) ⇌ AMP + Diphosphate + fa3coa,Iso-C15:0 CoA Isopentadecanoyl-CoA  (cytosol)
   Genes: g.244935.CDS.647 or g.244935.CDS.1639 or g.244935.CDS.1248 or g.244935.CDS.330 or g.244935.CDS.516

12. fatty-acid--CoA ligase (ISO16) (FACOALI16)
   ATP + Coenzyme A + Fatty acid (iso-C16:0) ⇌ AMP + Diphosphate + fa6coa,Iso-C16:0 CoA Isohexadecanoyl-CoA  (cytosol)
   Genes: g.244935.CDS.330 or g.244935.CDS.516 or g.244935.CDS.647 or g.244935.CDS.1248 or g.244935.CDS.1639

13. fatty-acid--CoA ligase (ISO17) (FACOALI17)
   ATP + Coenzyme A + Fatty acid (Iso-C17:0) ⇌ AMP + Diphosphate + fa11coa, Iso-C17:0 CoA Isoheptadecanoyl-CoA  (cytosol)
   Genes: g.244935.CDS.516 or g.244935.CDS.330 or g.244935.CDS.1639 or g.244935.CDS.1248 or g.244935.CDS.647

14. Malonyl-CoA-ACP transacylase (MCOATA), EC 2.3.1.-, 2.3.1.0, 2.3.1.39
   acyl carrier protein + Malonyl-CoA ⇌ Coenzyme A + Malonyl-[acyl-carrier protein]  (cytosol)
   Genes: g.244935.CDS.1482